A KEGG organism pathway
Organism: Peptostreptococcus anaerobius (Prokaryotes > Bacteria > Clostridia > Peptostreptococcus)
The steps and any description are KEGG's general ones. This genome's genes are matched to them by orthology.
Only part of this genome's gene assignments is listed here.

## Reaction sequence 1
1. Acetyl-CoA <=> Acetyl phosphate. Acetyl-CoA + Orthophosphate <=> CoA + Acetyl phosphate (R00230, EC 2.3.1.8). Catalysed by phosphate acetyltransferase: pta (M1L67_05525).
2. Acetyl phosphate <=> Acetate. ATP + Acetate <=> ADP + Acetyl phosphate (R00315, EC 2.7.2.1). Catalysed by acetate kinase: M1L67_03085.

## Reaction sequence 2 (genes listed for only part of it)
1. beta-D-Glucose 6-phosphate <=> D-Glucono-1,5-lactone 6-phosphate. beta-D-Glucose 6-phosphate + NADP+ <=> D-Glucono-1,5-lactone 6-phosphate + NADPH + H+ (R02736, EC 1.1.1.363, 1.1.1.49). Catalysed by glucose-6-phosphate 1-dehydrogenase: zwf (M1L67_00480). Alternatively: beta-D-Glucose 6-phosphate + NAD+ <=> D-Glucono-1,5-lactone 6-phosphate + NADH + H+ (R10907, EC 1.1.1.363). Catalysed by glucose-6-phosphate 1-dehydrogenase: zwf.
2. D-Glucono-1,5-lactone 6-phosphate <=> 6-Phospho-D-gluconate. Reaction R02035.
3. 6-Phospho-D-gluconate <=> D-Ribulose 5-phosphate. 6-Phospho-D-gluconate + NADP+ <=> D-Ribulose 5-phosphate + CO2 + NADPH + H+ (R01528, EC 1.1.1.44). Catalysed by 6-phosphogluconate dehydrogenase: gnd (M1L67_00475). Alternatively: 6-Phospho-D-gluconate + NAD+ <=> D-Ribulose 5-phosphate + CO2 + NADH + H+ (R10221, EC 1.1.1.343). Catalysed by 6-phosphogluconate dehydrogenase: gnd.
4. D-Ribulose 5-phosphate <=> D-Xylulose 5-phosphate. Reaction R01529.
5. From the product of step 3: D-Ribulose 5-phosphate <=> D-Ribose 5-phosphate. D-Ribose 5-phosphate <=> D-Ribulose 5-phosphate (R01056, EC 5.3.1.6). Catalysed by ribose 5-phosphate isomerase B: rpiB (M1L67_01515).
6. D-Ribose 5-phosphate + D-Xylulose 5-phosphate <=> Sedoheptulose 7-phosphate + D-Glyceraldehyde 3-phosphate. Reaction R01641.
7. Sedoheptulose 7-phosphate + D-Glyceraldehyde 3-phosphate <=> D-Erythrose 4-phosphate + D-Fructose 6-phosphate (R08575, EC 2.2.1.2). Catalysed by transaldolase: fsa (M1L67_04025).
8. D-Erythrose 4-phosphate + D-Xylulose 5-phosphate <=> D-Fructose 6-phosphate + D-Glyceraldehyde 3-phosphate. Reaction R01067.
9. D-Fructose 6-phosphate <=> alpha-D-Glucose 6-phosphate. alpha-D-Glucose 6-phosphate <=> D-Fructose 6-phosphate (R13199, EC 5.3.1.9). Catalysed by glucose-6-phosphate isomerase: M1L67_01140.
10. alpha-D-Glucose 6-phosphate <=> beta-D-Glucose 6-phosphate (R02739, EC 5.3.1.9). Catalysed by glucose-6-phosphate isomerase: M1L67_01140.

## Reaction sequence 3 (genes listed for only part of it)
1. D-Ribulose 5-phosphate + Formaldehyde <=> D-arabino-Hex-3-ulose 6-phosphate. Reaction R05338.
2. D-arabino-Hex-3-ulose 6-phosphate <=> D-Fructose 6-phosphate. Reaction R05339.
3. D-Fructose 6-phosphate <=> D-Fructose 1,6-bisphosphate. ATP + D-Fructose 6-phosphate <=> ADP + D-Fructose 1,6-bisphosphate (R00756, EC 2.7.1.11). Catalysed by 6-phosphofructokinase 1: pfkA (M1L67_07600).
4. D-Fructose 1,6-bisphosphate <=> D-Glyceraldehyde 3-phosphate. D-Fructose 1,6-bisphosphate <=> Glycerone phosphate + D-Glyceraldehyde 3-phosphate (R01068, EC 4.1.2.13). Catalysed by fructose-bisphosphate aldolase, class II: fba (M1L67_06585).

## Further reactions
  Acetyl-CoA <=> Malonyl-CoA. ATP + Acetyl-CoA + HCO3- <=> ADP + Orthophosphate + Malonyl-CoA (R00742, EC 6.4.1.2). Catalysed by acetyl-CoA carboxylase, biotin carboxylase subunit: accC (M1L67_08510); acetyl-CoA carboxylase carboxyl transferase subunit beta: accD (M1L67_08505).
  Acetaldehyde <=> Acetyl-CoA. Acetaldehyde + CoA + NAD+ <=> Acetyl-CoA + NADH + H+ (R00228, EC 1.2.1.10). Catalysed by acetaldehyde dehydrogenase / alcohol dehydrogenase: adhE (M1L67_09555).
  Acetyl-CoA <=> Pyruvate. 2 Reduced ferredoxin + Acetyl-CoA + CO2 + 2 H+ <=> 2 Oxidized ferredoxin + Pyruvate + CoA (R01196, EC 1.2.7.1). Catalysed by pyruvate-ferredoxin/flavodoxin oxidoreductase: nifJ (M1L67_05425).
  Acetyl-CoA <=> Pyruvate. Pyruvate + CoA + Oxidized flavodoxin <=> Acetyl-CoA + CO2 + Reduced flavodoxin (R10866, EC 1.2.8.1). Catalysed by pyruvate-ferredoxin/flavodoxin oxidoreductase: nifJ.
  Pyruvate <=> Phosphoenolpyruvate. ATP + Pyruvate + Orthophosphate <=> AMP + Phosphoenolpyruvate + Diphosphate (R00206, EC 2.7.9.1). Catalysed by pyruvate, orthophosphate dikinase: ppdK (M1L67_03690).
  2-Oxoglutarate <=> L-Glutamate. L-Glutamate + NADP+ + H2O <=> 2-Oxoglutarate + Ammonia + NADPH + H+ (R00248, EC 1.4.1.13). Catalysed by glutamate synthase (NADPH) small chain: gltA (M1L67_04285).
  3-Phospho-D-glyceroyl phosphate <=> D-Glyceraldehyde 3-phosphate. D-Glyceraldehyde 3-phosphate + Orthophosphate + NAD+ <=> 3-Phospho-D-glyceroyl phosphate + NADH + H+ (R01061, EC 1.2.1.12). Catalysed by glyceraldehyde 3-phosphate dehydrogenase (phosphorylating): gap (M1L67_06415).
  D-Glyceraldehyde 3-phosphate <=> Glycerone phosphate (R01015, EC 5.3.1.1). Catalysed by triosephosphate isomerase (TIM): tpiA (M1L67_06405).
  D-Fructose 1,6-bisphosphate <=> D-Fructose 6-phosphate. D-Fructose 1,6-bisphosphate + H2O <=> D-Fructose 6-phosphate + Orthophosphate (R00762, EC 3.1.3.11). Catalysed by fructose-1,6-bisphosphatase III: M1L67_03110.
  D-Erythrose 4-phosphate + Glycerone phosphate <=> Sedoheptulose 1,7-bisphosphate. Sedoheptulose 1,7-bisphosphate <=> Glycerone phosphate + D-Erythrose 4-phosphate (R01829, EC 4.1.2.13). Catalysed by fructose-bisphosphate aldolase, class II: fba.
  2-Phospho-D-glycerate <=> Phosphoenolpyruvate. 2-Phospho-D-glycerate <=> Phosphoenolpyruvate + H2O (R00658, EC 4.2.1.11). Catalysed by enolase 1/2/3: eno (M1L67_06395).
  Dimethylamine <=> 2-(Methylthio)ethanesulfonate. Dimethylamine + Coenzyme M <=> 2-(Methylthio)ethanesulfonate + Methylamine (R09999, EC 2.1.1.247, 2.1.1.249). Catalysed by dimethylamine corrinoid protein: M1L67_04860.
  Sulfite <=> Hydrogen sulfide. Hydrogen sulfide + 3 NADP+ + 3 H2O <=> Sulfite + 3 NADPH + 3 H+ (R00858, EC 1.8.1.2). Catalysed by anaerobic sulfite reductase subunit C: asrC (M1L67_08240); anaerobic sulfite reductase subunit A: asrA (M1L67_08250); anaerobic sulfite reductase subunit B: asrB (M1L67_08245).
  Acetaldehyde <=> Acetate. Acetaldehyde + NAD+ + H2O <=> Acetate + NADH + H+ (R00710, EC 1.2.1.3). Catalysed by aldehyde dehydrogenase (NAD+): M1L67_06895.
  Pyruvate <=> Phosphoenolpyruvate. ATP + Pyruvate <=> ADP + Phosphoenolpyruvate (R00200, EC 2.7.1.40). Catalysed by pyruvate kinase: pyk (M1L67_07595).
  Pyruvate <=> Acetyl-CoA. Acetyl-CoA + Formate <=> CoA + Pyruvate (R00212, EC 2.3.1.54). Catalysed by formate C-acetyltransferase: pflB (M1L67_02705).
  L-Glutamate <=> L-Glutamine. 2 L-Glutamate + NADP+ <=> L-Glutamine + 2-Oxoglutarate + NADPH + H+ (R00114, EC 1.4.1.13). Catalysed by glutamate synthase (NADPH) small chain: gltA.
  L-Glutamate <=> 2-Oxoglutarate. L-Glutamate + NAD+ + H2O <=> 2-Oxoglutarate + Ammonia + NADH + H+ (R00243, EC 1.4.1.2). Catalysed by glutamate dehydrogenase: gluD (M1L67_01365).
  L-Glutamate <=> L-Glutamyl-tRNA(Glu). tRNA(Glu) + L-Glutamate + ATP <=> L-Glutamyl-tRNA(Glu) + Diphosphate + AMP (R05578, EC 6.1.1.17). Catalysed by glutamyl-tRNA synthetase: gltX (M1L67_04095).
  5-Aminolevulinate <=> Porphobilinogen. 2 5-Aminolevulinate <=> Porphobilinogen + 2 H2O (R00036, EC 4.2.1.24). Catalysed by porphobilinogen synthase: hemB (M1L67_03385).
  Porphobilinogen <=> Hydroxymethylbilane. 4 Porphobilinogen + H2O <=> Hydroxymethylbilane + 4 Ammonia (R00084, EC 2.5.1.61). Catalysed by hydroxymethylbilane synthase: hemC (M1L67_08225).
  Hydroxymethylbilane <=> Uroporphyrinogen III. Hydroxymethylbilane <=> Uroporphyrinogen III + H2O (R03165, EC 4.2.1.75). Catalysed by uroporphyrinogen III methyltransferase / synthase: cobA (M1L67_08220).
  Uroporphyrinogen III <=> Precorrin 2. 2 S-Adenosyl-L-methionine + Uroporphyrinogen III <=> 2 S-Adenosyl-L-homocysteine + Precorrin 2 (R03194, EC 2.1.1.107). Catalysed by uroporphyrinogen III methyltransferase / synthase: cobA.
  L-Serine <=> O-Acetyl-L-serine. L-Serine + Acetyl-CoA <=> O-Acetyl-L-serine + CoA (R00586, EC 2.3.1.30). Catalysed by serine O-acetyltransferase: cysE (M1L67_00980).
  Hydrogen sulfide + O-Acetyl-L-serine <=> Acetate + L-Cysteine. O-Acetyl-L-serine + Hydrogen sulfide <=> L-Cysteine + Acetate (R00897, EC 2.5.1.47). Catalysed by cysteine synthase: cysK (M1L67_00985).
  2-Phospho-D-glycerate <=> 3-Phospho-D-glycerate (R01518, EC 5.4.2.12). Catalysed by 2,3-bisphosphoglycerate-independent phosphoglycerate mutase: gpmI (M1L67_06400).
  alpha-D-Glucose 6-phosphate <=> beta-D-Fructose 6-phosphate (R02740, EC 5.3.1.9). Catalysed by glucose-6-phosphate isomerase: M1L67_01140.
  3'-Phosphoadenylyl sulfate <=> Adenylyl sulfate. 3'-Phosphoadenylyl sulfate + H2O <=> Adenylyl sulfate + Orthophosphate (R00508, EC 3.1.3.7). Catalysed by bifunctional oligoribonuclease and PAP phosphatase NrnA: M1L67_04935.
  Hydrogen sulfide <=> Sulfite. Sulfite + 3 NADH + 3 H+ <=> Hydrogen sulfide + 3 NAD+ + 3 H2O (R10146). Catalysed by anaerobic sulfite reductase subunit C: asrC; anaerobic sulfite reductase subunit A: asrA; anaerobic sulfite reductase subunit B: asrB.
  Ethanol <=> Acetaldehyde. Ethanol + NAD+ <=> Acetaldehyde + NADH + H+ (R00754, EC 1.1.1.1). Catalysed by acetaldehyde dehydrogenase / alcohol dehydrogenase: adhE.
  D-Fructose 1-phosphate <=> Glycerone phosphate. D-Fructose 1-phosphate <=> Glycerone phosphate + D-Glyceraldehyde (R02568, EC 4.1.2.13). Catalysed by fructose-bisphosphate aldolase, class II: fba.
  Butanal <=> Butanoyl-CoA. Butanal + CoA + NAD+ <=> Butanoyl-CoA + NADH + H+ (R01172, EC 1.2.1.10). Catalysed by acetaldehyde dehydrogenase / alcohol dehydrogenase: adhE.
  L-Homoserine <=> O-Phospho-L-homoserine. ATP + L-Homoserine <=> ADP + O-Phospho-L-homoserine (R01771, EC 2.7.1.39). Catalysed by homoserine kinase: thrB (M1L67_08805).
  O-Phospho-L-homoserine <=> L-Threonine. O-Phospho-L-homoserine + H2O <=> L-Threonine + Orthophosphate (R01466, EC 4.2.3.1). Catalysed by threonine synthase: thrC (M1L67_08800).
  meso-2,6-Diaminoheptanedioate <=> L-Lysine. meso-2,6-Diaminoheptanedioate <=> L-Lysine + CO2 (R00451, EC 4.1.1.20). Catalysed by diaminopimelate decarboxylase: lysA (M1L67_09495).
  D-Allose 6-phosphate <=> D-Allulose 6-phosphate (R09030, EC 5.3.1.6). Catalysed by ribose 5-phosphate isomerase B: rpiB.
  2,3,4,5-Tetrahydrodipicolinate <=> (2S,4S)-4-Hydroxy-2,3,4,5-tetrahydrodipicolinate. 2,3,4,5-Tetrahydrodipicolinate + NAD+ + H2O <=> (2S,4S)-4-Hydroxy-2,3,4,5-tetrahydrodipicolinate + NADH + H+ (R04198, EC 1.17.1.8). Catalysed by 4-hydroxy-tetrahydrodipicolinate reductase: dapB (M1L67_08885).
  2,3,4,5-Tetrahydrodipicolinate <=> (2S,4S)-4-Hydroxy-2,3,4,5-tetrahydrodipicolinate. 2,3,4,5-Tetrahydrodipicolinate + NADP+ + H2O <=> (2S,4S)-4-Hydroxy-2,3,4,5-tetrahydrodipicolinate + NADPH + H+ (R04199, EC 1.17.1.8). Catalysed by 4-hydroxy-tetrahydrodipicolinate reductase: dapB.
  Chloroacetaldehyde <=> Chloroacetic acid. Chloroacetaldehyde + NAD+ + H2O <=> Chloroacetic acid + NADH + H+ (R05286, EC 1.2.1.3). Catalysed by aldehyde dehydrogenase (NAD+): M1L67_06895.
  trans-3-Chloro-2-propene-1-ol <=> trans-3-Chloroallyl aldehyde. trans-3-Chloro-2-propene-1-ol + NAD+ <=> trans-3-Chloroallyl aldehyde + NADH + H+ (R05233, EC 1.1.1.1). Catalysed by acetaldehyde dehydrogenase / alcohol dehydrogenase: adhE.
  trans-3-Chloroallyl aldehyde <=> trans-3-Chloroacrylic acid. trans-3-Chloroallyl aldehyde + H2O <=> trans-3-Chloroacrylic acid + 2 H+ (R05237, EC 1.2.1.3). Catalysed by aldehyde dehydrogenase (NAD+): M1L67_06895.
  cis-3-Chloro-2-propene-1-ol <=> cis-3-Chloroallyl aldehyde. cis-3-Chloro-2-propene-1-ol + NAD+ <=> cis-3-Chloroallyl aldehyde + NADH + H+ (R05234, EC 1.1.1.1). Catalysed by acetaldehyde dehydrogenase / alcohol dehydrogenase: adhE.
  cis-3-Chloroallyl aldehyde <=> cis-3-Chloroacrylic acid. cis-3-Chloroallyl aldehyde + H2O <=> cis-3-Chloroacrylic acid + 2 H+ (R05238, EC 1.2.1.3). Catalysed by aldehyde dehydrogenase (NAD+): M1L67_06895.
  1-Hydroxymethylnaphthalene <=> 1-Naphthaldehyde. 1-Hydroxymethylnaphthalene + NAD+ <=> 1-Naphthaldehyde + NADH + H+ (R06917, EC 1.1.1.1). Catalysed by acetaldehyde dehydrogenase / alcohol dehydrogenase: adhE.
  (2-Naphthyl)methanol <=> 2-Naphthaldehyde. (2-Naphthyl)methanol + NAD+ <=> 2-Naphthaldehyde + NADH + H+ (R06927, EC 1.1.1.1). Catalysed by acetaldehyde dehydrogenase / alcohol dehydrogenase: adhE.

The pathway described above: Microbial metabolism in diverse environments - Peptostreptococcus anaerobius
KEGG pathway panb01120
Class: Pathway map

## Modules complete in this genome
  Pentose phosphate pathway, non-oxidative phase, fructose-6P => ribose-5P (M00007)
  Phosphate acetyltransferase-acetate kinase pathway, acetyl-CoA => acetate (M00579)
